A KEGG organism pathway
Organism: Mucilaginibacter ginkgonis (Prokaryotes > Bacteria > Bacteroidota > Mucilaginibacter) (part 1 of 2)
Derived from the reference map by orthology, which does not show that the pathway is active here.

## Reaction sequence 1
1. Pyruvate <=> (S)-2-Acetolactate. (S)-2-Acetolactate + CO2 <=> 2 Pyruvate (R00226, EC 2.2.1.6). Catalysed by acetolactate synthase I/II/III large subunit: ilvB (GO620_013080); acetolactate synthase I/III small subunit: ilvN (GO620_013085).
2. (S)-2-Acetolactate <=> 3-Hydroxy-3-methyl-2-oxobutanoic acid (R05071, EC 1.1.1.86). Catalysed by ketol-acid reductoisomerase: ilvC (GO620_013090).
3. 3-Hydroxy-3-methyl-2-oxobutanoic acid <=> (R)-2,3-Dihydroxy-3-methylbutanoate. (R)-2,3-Dihydroxy-3-methylbutanoate + NADP+ <=> 3-Hydroxy-3-methyl-2-oxobutanoic acid + NADPH + H+ (R04440, EC 1.1.1.86). Catalysed by ketol-acid reductoisomerase: ilvC.
- Alternative to steps 2-3: (S)-2-Acetolactate => (R)-2,3-Dihydroxy-3-methylbutanoate. (R)-2,3-Dihydroxy-3-methylbutanoate + NADP+ <=> (S)-2-Acetolactate + NADPH + H+ (R04439, EC 1.1.1.86). Catalysed by ketol-acid reductoisomerase: ilvC.
4. (R)-2,3-Dihydroxy-3-methylbutanoate <=> 3-Methyl-2-oxobutanoic acid. (R)-2,3-Dihydroxy-3-methylbutanoate <=> 3-Methyl-2-oxobutanoic acid + H2O (R04441, EC 4.2.1.9). Catalysed by dihydroxy-acid dehydratase: ilvD (GO620_013075).
5. 3-Methyl-2-oxobutanoic acid <=> L-Valine. L-Valine + 2-Oxoglutarate <=> 3-Methyl-2-oxobutanoic acid + L-Glutamate (R01214, EC 2.6.1.42). Catalysed by branched-chain amino acid aminotransferase: GO620_009570, GO620_011275.
6. New starting compound: 2-Oxobutanoate <=> (S)-2-Aceto-2-hydroxybutanoate. Pyruvate + 2-Oxobutanoate <=> (S)-2-Aceto-2-hydroxybutanoate + CO2 (R08648, EC 2.2.1.6). Catalysed by acetolactate synthase I/II/III large subunit: ilvB; acetolactate synthase I/III small subunit: ilvN.
7. (S)-2-Aceto-2-hydroxybutanoate <=> (R)-3-Hydroxy-3-methyl-2-oxopentanoate (R05069, EC 1.1.1.86). Catalysed by ketol-acid reductoisomerase: ilvC.
8. (R)-3-Hydroxy-3-methyl-2-oxopentanoate <=> (R)-2,3-Dihydroxy-3-methylpentanoate. (R)-2,3-Dihydroxy-3-methylpentanoate + NADP+ <=> (R)-3-Hydroxy-3-methyl-2-oxopentanoate + NADPH + H+ (R05068, EC 1.1.1.86). Catalysed by ketol-acid reductoisomerase: ilvC.
9. (R)-2,3-Dihydroxy-3-methylpentanoate <=> (S)-3-Methyl-2-oxopentanoic acid. (R)-2,3-Dihydroxy-3-methylpentanoate <=> (S)-3-Methyl-2-oxopentanoic acid + H2O (R05070, EC 4.2.1.9). Catalysed by dihydroxy-acid dehydratase: ilvD.
10. (S)-3-Methyl-2-oxopentanoic acid <=> L-Isoleucine. L-Isoleucine + 2-Oxoglutarate <=> (S)-3-Methyl-2-oxopentanoic acid + L-Glutamate (R02199, EC 2.6.1.42). Catalysed by branched-chain amino acid aminotransferase: GO620_009570, GO620_011275.

## Reaction sequence 2
1. 5-Phospho-alpha-D-ribose 1-diphosphate <=> 1-(5-Phospho-D-ribosyl)-ATP. 1-(5-Phospho-D-ribosyl)-ATP + Diphosphate <=> ATP + 5-Phospho-alpha-D-ribose 1-diphosphate (R01071, EC 2.4.2.17). Catalysed by ATP phosphoribosyltransferase: GO620_006185.
2. 1-(5-Phospho-D-ribosyl)-ATP <=> Phosphoribosyl-AMP. 1-(5-Phospho-D-ribosyl)-ATP + H2O <=> Phosphoribosyl-AMP + Diphosphate (R04035, EC 3.6.1.31). Catalysed by phosphoribosyl-AMP cyclohydrolase / phosphoribosyl-ATP pyrophosphohydrolase: GO620_006145.
3. Phosphoribosyl-AMP <=> 5-(5-Phospho-D-ribosylaminoformimino)-1-(5-phosphoribosyl)-imidazole-4-carboxamide. Phosphoribosyl-AMP + H2O <=> 5-(5-Phospho-D-ribosylaminoformimino)-1-(5-phosphoribosyl)-imidazole-4-carboxamide (R04037, EC 3.5.4.19). Catalysed by phosphoribosyl-AMP cyclohydrolase / phosphoribosyl-ATP pyrophosphohydrolase: GO620_006145.
4. 5-(5-Phospho-D-ribosylaminoformimino)-1-(5-phosphoribosyl)-imidazole-4-carboxamide <=> N-(5'-Phospho-D-1'-ribulosylformimino)-5-amino-1-(5''-phospho-D-ribosyl)-4-imidazolecarboxamide (R04640, EC 5.3.1.16). Catalysed by phosphoribosylformimino-5-aminoimidazole carboxamide ribotide isomerase: GO620_006155.
5. N-(5'-Phospho-D-1'-ribulosylformimino)-5-amino-1-(5''-phospho-D-ribosyl)-4-imidazolecarboxamide <=> D-erythro-1-(Imidazol-4-yl)glycerol 3-phosphate. N-(5'-Phospho-D-1'-ribulosylformimino)-5-amino-1-(5''-phospho-D-ribosyl)-4-imidazolecarboxamide + L-Glutamine <=> D-erythro-1-(Imidazol-4-yl)glycerol 3-phosphate + 1-(5'-Phosphoribosyl)-5-amino-4-imidazolecarboxamide + L-Glutamate (R04558, EC 4.3.2.10). Catalysed by imidazole glycerol-phosphate synthase subunit HisF: hisF (GO620_005165), hisF (GO620_006150); imidazole glycerol-phosphate synthase subunit HisH: hisH (GO620_005160), hisH (GO620_006160).
6. D-erythro-1-(Imidazol-4-yl)glycerol 3-phosphate <=> 3-(Imidazol-4-yl)-2-oxopropyl phosphate. D-erythro-1-(Imidazol-4-yl)glycerol 3-phosphate <=> 3-(Imidazol-4-yl)-2-oxopropyl phosphate + H2O (R03457, EC 4.2.1.19). Catalysed by imidazoleglycerol-phosphate dehydratase / histidinol-phosphatase: hisB (GO620_006165).
7. 3-(Imidazol-4-yl)-2-oxopropyl phosphate <=> L-Histidinol phosphate. L-Histidinol phosphate + 2-Oxoglutarate <=> 3-(Imidazol-4-yl)-2-oxopropyl phosphate + L-Glutamate (R03243, EC 2.6.1.9). Catalysed by histidinol-phosphate aminotransferase: hisC (GO620_006170).
8. L-Histidinol phosphate <=> L-Histidinol. L-Histidinol phosphate + H2O <=> L-Histidinol + Orthophosphate (R03013, EC 3.1.3.15). Catalysed by imidazoleglycerol-phosphate dehydratase / histidinol-phosphatase: hisB.
9. L-Histidinol <=> L-Histidinal. L-Histidinol + NAD+ <=> L-Histidinal + NADH + H+ (R03012, EC 1.1.1.23). Catalysed by histidinol dehydrogenase: hisD (GO620_006180).
10. L-Histidinal <=> L-Histidine. L-Histidinal + H2O + NAD+ <=> L-Histidine + NADH + H+ (R01163, EC 1.1.1.23). Catalysed by histidinol dehydrogenase: hisD.

## Reaction sequence 3
1. L-Glutamate <=> L-Glutamyl-tRNA(Glu). tRNA(Glu) + L-Glutamate + ATP <=> L-Glutamyl-tRNA(Glu) + Diphosphate + AMP (R05578, EC 6.1.1.17). Catalysed by glutamyl-tRNA synthetase: GO620_012895.
2. L-Glutamyl-tRNA(Glu) <=> (S)-4-Amino-5-oxopentanoate. L-Glutamyl-tRNA(Glu) + NADPH + H+ <=> (S)-4-Amino-5-oxopentanoate + tRNA(Glu) + NADP+ (R04109, EC 1.2.1.70). Catalysed by glutamyl-tRNA reductase: hemA (GO620_015160).
3. (S)-4-Amino-5-oxopentanoate <=> 5-Aminolevulinate. 5-Aminolevulinate <=> (S)-4-Amino-5-oxopentanoate (R02272, EC 5.4.3.8). Catalysed by glutamate-1-semialdehyde 2,1-aminomutase: GO620_005110, hemL (GO620_013185).
4. 5-Aminolevulinate <=> Porphobilinogen. 2 5-Aminolevulinate <=> Porphobilinogen + 2 H2O (R00036, EC 4.2.1.24). Catalysed by porphobilinogen synthase: hemB (GO620_013190).
5. Porphobilinogen <=> Hydroxymethylbilane. 4 Porphobilinogen + H2O <=> Hydroxymethylbilane + 4 Ammonia (R00084, EC 2.5.1.61). Catalysed by hydroxymethylbilane synthase: hemC (GO620_013195).
6. Hydroxymethylbilane <=> Uroporphyrinogen III. Hydroxymethylbilane <=> Uroporphyrinogen III + H2O (R03165, EC 4.2.1.75). Catalysed by uroporphyrinogen-III synthase: GO620_001050.
7. Uroporphyrinogen III <=> Coproporphyrinogen III. Uroporphyrinogen III <=> Coproporphyrinogen III + 4 CO2 (R03197, EC 4.1.1.37). Catalysed by uroporphyrinogen decarboxylase: GO620_013165.
8. Coproporphyrinogen III <=> Protoporphyrinogen IX. Coproporphyrinogen III + Oxygen <=> Protoporphyrinogen IX + 2 CO2 + 2 H2O (R03220, EC 1.3.3.3). Catalysed by coproporphyrinogen III oxidase: hemF (GO620_006410). Alternatively: Coproporphyrinogen III + 2 S-Adenosyl-L-methionine <=> Protoporphyrinogen IX + 2 CO2 + 2 L-Methionine + 2 5'-Deoxyadenosine (R06895, EC 1.3.98.3). Catalysed by oxygen-independent coproporphyrinogen III oxidase: hemN (GO620_002015).
9. Protoporphyrinogen IX => Protoporphyrin. Protoporphyrinogen IX + 3 Acceptor <=> Protoporphyrin + 3 Reduced acceptor (R12605, EC 1.3.99.-). Catalysed by protoporphyrinogen IX oxidase: hemJ (GO620_013160).
10. Protoporphyrin <=> Heme. Protoporphyrin + Fe2+ <=> Heme + 2 H+ (R00310, EC 4.98.1.1). Catalysed by protoporphyrin/coproporphyrin ferrochelatase: hemH (GO620_010385).

## Reaction sequence 4
1. Chorismate <=> Anthranilate. Chorismate + Ammonia <=> Anthranilate + Pyruvate + H2O (R00985, EC 4.1.3.27). Catalysed by anthranilate synthase component I: GO620_015430; anthranilate synthase component II: GO620_015425. Alternatively: Chorismate + L-Glutamine <=> Anthranilate + Pyruvate + L-Glutamate (R00986, EC 4.1.3.27). Catalysed by anthranilate synthase component I: GO620_015430; anthranilate synthase component II: GO620_015425.
2. Anthranilate <=> N-(5-Phospho-D-ribosyl)anthranilate. N-(5-Phospho-D-ribosyl)anthranilate + Diphosphate <=> Anthranilate + 5-Phospho-alpha-D-ribose 1-diphosphate (R01073, EC 2.4.2.18). Catalysed by anthranilate phosphoribosyltransferase: trpD (GO620_005780).
3. N-(5-Phospho-D-ribosyl)anthranilate <=> 1-(2-Carboxyphenylamino)-1-deoxy-D-ribulose 5-phosphate (R03509, EC 5.3.1.24). Catalysed by phosphoribosylanthranilate isomerase: GO620_005785.
4. 1-(2-Carboxyphenylamino)-1-deoxy-D-ribulose 5-phosphate <=> Indoleglycerol phosphate. 1-(2-Carboxyphenylamino)-1-deoxy-D-ribulose 5-phosphate <=> Indoleglycerol phosphate + CO2 + H2O (R03508, EC 4.1.1.48). Catalysed by indole-3-glycerol phosphate synthase: trpC (GO620_015420).
5. Indoleglycerol phosphate <=> L-Tryptophan. L-Serine + Indoleglycerol phosphate <=> L-Tryptophan + D-Glyceraldehyde 3-phosphate + H2O (R02722, EC 4.2.1.20). Catalysed by tryptophan synthase alpha chain: GO620_005795; tryptophan synthase beta chain: trpB (GO620_005790).

## Reaction sequence 5
1. L-Aspartate <=> 4-Phospho-L-aspartate. ATP + L-Aspartate <=> ADP + 4-Phospho-L-aspartate (R00480, EC 2.7.2.4). Catalysed by aspartate kinase: GO620_004940, GO620_007470; bifunctional aspartokinase / homoserine dehydrogenase 1: thrA (GO620_015115).
2. 4-Phospho-L-aspartate <=> L-Aspartate 4-semialdehyde. L-Aspartate 4-semialdehyde + Orthophosphate + NADP+ <=> 4-Phospho-L-aspartate + NADPH + H+ (R02291, EC 1.2.1.11). Catalysed by aspartate-semialdehyde dehydrogenase: GO620_013860.
3. L-Aspartate 4-semialdehyde <=> L-Homoserine. L-Homoserine + NAD+ <=> L-Aspartate 4-semialdehyde + NADH + H+ (R01773, EC 1.1.1.3). Catalysed by bifunctional aspartokinase / homoserine dehydrogenase 1: thrA. Alternatively: L-Homoserine + NADP+ <=> L-Aspartate 4-semialdehyde + NADPH + H+ (R01775, EC 1.1.1.3). Catalysed by bifunctional aspartokinase / homoserine dehydrogenase 1: thrA.
4. L-Homoserine <=> O-Phospho-L-homoserine. ATP + L-Homoserine <=> ADP + O-Phospho-L-homoserine (R01771, EC 2.7.1.39). Catalysed by homoserine kinase: GO620_015110.
5. O-Phospho-L-homoserine <=> L-Threonine. O-Phospho-L-homoserine + H2O <=> L-Threonine + Orthophosphate (R01466, EC 4.2.3.1). Catalysed by threonine synthase: thrC (GO620_015335).

## Reaction sequence 6
1. 3-Methyl-2-oxobutanoic acid + Acetyl-CoA <=> alpha-Isopropylmalate. alpha-Isopropylmalate + CoA <=> Acetyl-CoA + 3-Methyl-2-oxobutanoic acid + H2O (R01213, EC 2.3.3.13). Catalysed by 2-isopropylmalate synthase: GO620_013115.
2. alpha-Isopropylmalate <=> (2R,3S)-3-Isopropylmalate. alpha-Isopropylmalate <=> 2-Isopropylmaleate + H2O (R03968, EC 4.2.1.33). Catalysed by 3-isopropylmalate/(R)-2-methylmalate dehydratase large subunit: leuC (GO620_013095); 3-isopropylmalate/(R)-2-methylmalate dehydratase small subunit: leuD (GO620_013100). Then: (2R,3S)-3-Isopropylmalate <=> 2-Isopropylmaleate + H2O (R04001, EC 4.2.1.33). Catalysed by 3-isopropylmalate/(R)-2-methylmalate dehydratase large subunit: leuC; 3-isopropylmalate/(R)-2-methylmalate dehydratase small subunit: leuD.
3. (2R,3S)-3-Isopropylmalate => 4-Methyl-2-oxopentanoate. (2R,3S)-3-Isopropylmalate + NAD+ <=> (2S)-2-Isopropyl-3-oxosuccinate + NADH + H+ (R04426, EC 1.1.1.85). Catalysed by 3-isopropylmalate dehydrogenase: leuB (GO620_013105). Then: 4-Methyl-2-oxopentanoate + CO2 <=> (2S)-2-Isopropyl-3-oxosuccinate (R01652). Non-enzymatic.

## Reaction sequence 7
1. D-Glucose 1-phosphate <=> dTDP-glucose. dTTP + D-Glucose 1-phosphate <=> Diphosphate + dTDP-glucose (R02328, EC 2.7.7.24). Catalysed by glucose-1-phosphate thymidylyltransferase: rfbA (GO620_008640).
2. dTDP-glucose <=> dTDP-4-oxo-6-deoxy-D-glucose. dTDP-glucose <=> dTDP-4-oxo-6-deoxy-D-glucose + H2O (R06513, EC 4.2.1.46). Catalysed by dTDP-glucose 4,6-dehydratase: rfbB (GO620_010365), GO620_010375.
3. dTDP-4-oxo-6-deoxy-D-glucose <=> dTDP-4-dehydro-beta-L-rhamnose (R06514, EC 5.1.3.13). Catalysed by dTDP-4-dehydrorhamnose 3,5-epimerase: rfbC (GO620_000025).
4. dTDP-4-dehydro-beta-L-rhamnose <=> dTDP-L-rhamnose. dTDP-L-rhamnose + NADP+ <=> dTDP-4-dehydro-beta-L-rhamnose + NADPH + H+ (R02777, EC 1.1.1.133). Catalysed by dTDP-4-dehydrorhamnose reductase: GO620_005275, rfbD (GO620_008645).

## Reaction sequence 8 (genes listed for only part of it)
1. GTP <=> 2,5-Diamino-6-(5-phospho-D-ribosylamino)pyrimidin-4(3H)-one. GTP + 4 H2O <=> Formate + 2,5-Diamino-6-(5-phospho-D-ribosylamino)pyrimidin-4(3H)-one + 2 Orthophosphate (R00425, EC 3.5.4.25). Catalysed by 3,4-dihydroxy 2-butanone 4-phosphate synthase / GTP cyclohydrolase II: GO620_013705.
2. 2,5-Diamino-6-(5-phospho-D-ribosylamino)pyrimidin-4(3H)-one <=> 5-Amino-6-(5'-phosphoribosylamino)uracil. 2,5-Diamino-6-(5-phospho-D-ribosylamino)pyrimidin-4(3H)-one + H2O <=> 5-Amino-6-(5'-phosphoribosylamino)uracil + Ammonia (R03459, EC 3.5.4.26). Catalysed by diaminohydroxyphosphoribosylaminopyrimidine deaminase / 5-amino-6-(5-phosphoribosylamino)uracil reductase: ribD (GO620_006585).
3. 5-Amino-6-(5'-phosphoribosylamino)uracil <=> 5-Amino-6-(5'-phospho-D-ribitylamino)uracil. 5-Amino-6-(5'-phospho-D-ribitylamino)uracil + NADP+ <=> 5-Amino-6-(5'-phosphoribosylamino)uracil + NADPH + H+ (R03458, EC 1.1.1.193). Catalysed by diaminohydroxyphosphoribosylaminopyrimidine deaminase / 5-amino-6-(5-phosphoribosylamino)uracil reductase: ribD.
4. 5-Amino-6-(5'-phospho-D-ribitylamino)uracil <=> 5-Amino-6-(1-D-ribitylamino)uracil. Reaction R07280. No gene is listed for this step.
5. New starting compound: D-Ribulose 5-phosphate <=> L-3,4-Dihydroxybutan-2-one 4-phosphate. D-Ribulose 5-phosphate <=> L-3,4-Dihydroxybutan-2-one 4-phosphate + Formate (R07281, EC 4.1.99.12). Catalysed by 3,4-dihydroxy 2-butanone 4-phosphate synthase / GTP cyclohydrolase II: GO620_013705.
6. 5-Amino-6-(1-D-ribitylamino)uracil + L-3,4-Dihydroxybutan-2-one 4-phosphate <=> 6,7-Dimethyl-8-(D-ribityl)lumazine. 5-Amino-6-(1-D-ribitylamino)uracil + L-3,4-Dihydroxybutan-2-one 4-phosphate <=> 6,7-Dimethyl-8-(D-ribityl)lumazine + 2 H2O + Orthophosphate (R04457, EC 2.5.1.78). Catalysed by 6,7-dimethyl-8-ribityllumazine synthase: GO620_012530.
7. 6,7-Dimethyl-8-(D-ribityl)lumazine <=> Riboflavin. 2 6,7-Dimethyl-8-(D-ribityl)lumazine <=> Riboflavin + 5-Amino-6-(1-D-ribitylamino)uracil (R00066, EC 2.5.1.9). Catalysed by riboflavin synthase: GO620_004070.
8. Riboflavin <=> FMN. ATP + Riboflavin <=> ADP + FMN (R00549, EC 2.7.1.26). Catalysed by riboflavin kinase / FMN adenylyltransferase: GO620_008935.
9. FMN <=> FAD. ATP + FMN <=> Diphosphate + FAD (R00161, EC 2.7.7.2). Catalysed by riboflavin kinase / FMN adenylyltransferase: GO620_008935.

## Reaction sequence 9 (genes listed for only part of it)
1. D-Glyceraldehyde 3-phosphate + Pyruvate <=> 1-Deoxy-D-xylulose 5-phosphate. Pyruvate + D-Glyceraldehyde 3-phosphate <=> 1-Deoxy-D-xylulose 5-phosphate + CO2 (R05636, EC 2.2.1.7). Catalysed by 1-deoxy-D-xylulose-5-phosphate synthase: GO620_011505.
2. 1-Deoxy-D-xylulose 5-phosphate <=> 2-C-Methyl-D-erythritol 4-phosphate. 2-C-Methyl-D-erythritol 4-phosphate + NADP+ <=> 1-Deoxy-D-xylulose 5-phosphate + NADPH + H+ (R05688, EC 1.1.1.267). Catalysed by 1-deoxy-D-xylulose-5-phosphate reductoisomerase: GO620_006320.
3. 2-C-Methyl-D-erythritol 4-phosphate <=> 4-(Cytidine 5'-diphospho)-2-C-methyl-D-erythritol. 2-C-Methyl-D-erythritol 4-phosphate + CTP <=> 4-(Cytidine 5'-diphospho)-2-C-methyl-D-erythritol + Diphosphate (R05633, EC 2.7.7.60). Catalysed by 2-C-methyl-D-erythritol 4-phosphate cytidylyltransferase: GO620_009105.
4. 4-(Cytidine 5'-diphospho)-2-C-methyl-D-erythritol <=> 2-Phospho-4-(cytidine 5'-diphospho)-2-C-methyl-D-erythritol. 4-(Cytidine 5'-diphospho)-2-C-methyl-D-erythritol + ATP <=> 2-Phospho-4-(cytidine 5'-diphospho)-2-C-methyl-D-erythritol + ADP (R05634, EC 2.7.1.148). Catalysed by 4-diphosphocytidyl-2-C-methyl-D-erythritol kinase: GO620_004365.
5. 2-Phospho-4-(cytidine 5'-diphospho)-2-C-methyl-D-erythritol <=> 2-C-Methyl-D-erythritol 2,4-cyclodiphosphate. 2-Phospho-4-(cytidine 5'-diphospho)-2-C-methyl-D-erythritol <=> 2-C-Methyl-D-erythritol 2,4-cyclodiphosphate + CMP (R05637, EC 4.6.1.12). Catalysed by 2-C-methyl-D-erythritol 2,4-cyclodiphosphate synthase: GO620_016250.
6. 2-C-Methyl-D-erythritol 2,4-cyclodiphosphate <=> 1-Hydroxy-2-methyl-2-butenyl 4-diphosphate. 2-C-Methyl-D-erythritol 2,4-cyclodiphosphate + 2 Reduced ferredoxin <=> 1-Hydroxy-2-methyl-2-butenyl 4-diphosphate + H2O + 2 Oxidized ferredoxin (R08689, EC 1.17.7.1). Catalysed by (E)-4-hydroxy-3-methylbut-2-enyl-diphosphate synthase: ispG (GO620_016260). Alternatively: 1-Hydroxy-2-methyl-2-butenyl 4-diphosphate + H2O + Oxidized flavodoxin <=> 2-C-Methyl-D-erythritol 2,4-cyclodiphosphate + Reduced flavodoxin (R10859, EC 1.17.7.3). Catalysed by (E)-4-hydroxy-3-methylbut-2-enyl-diphosphate synthase: ispG.
7. 1-Hydroxy-2-methyl-2-butenyl 4-diphosphate <=> Isopentenyl diphosphate. 1-Hydroxy-2-methyl-2-butenyl 4-diphosphate + 2 Reduced ferredoxin + 2 H+ <=> Isopentenyl diphosphate + 2 Oxidized ferredoxin + H2O (R05884, EC 1.17.7.4). Catalysed by 4-hydroxy-3-methylbut-2-en-1-yl diphosphate reductase: GO620_010395.
8. Isopentenyl diphosphate <=> Dimethylallyl diphosphate. Reaction R01123. No gene is listed for this step.

## Reaction sequence 10 (genes listed for only part of it)
1. L-Aspartate <=> 4-Phospho-L-aspartate. Reaction R00480 (GO620_004940, GO620_007470, thrA), as in step 1 of reaction sequence 5.
2. 4-Phospho-L-aspartate <=> L-Aspartate 4-semialdehyde. Reaction R02291 (GO620_013860), as in step 2 of reaction sequence 5.
3. L-Aspartate 4-semialdehyde <=> (2S,4S)-4-Hydroxy-2,3,4,5-tetrahydrodipicolinate. L-Aspartate 4-semialdehyde + Pyruvate <=> (2S,4S)-4-Hydroxy-2,3,4,5-tetrahydrodipicolinate + H2O (R10147, EC 4.3.3.7). Catalysed by 4-hydroxy-tetrahydrodipicolinate synthase: GO620_011025.
4. (2S,4S)-4-Hydroxy-2,3,4,5-tetrahydrodipicolinate <=> 2,3,4,5-Tetrahydrodipicolinate. 2,3,4,5-Tetrahydrodipicolinate + NAD+ + H2O <=> (2S,4S)-4-Hydroxy-2,3,4,5-tetrahydrodipicolinate + NADH + H+ (R04198, EC 1.17.1.8). Catalysed by 4-hydroxy-tetrahydrodipicolinate reductase: dapB (GO620_008875). Alternatively: 2,3,4,5-Tetrahydrodipicolinate + NADP+ + H2O <=> (2S,4S)-4-Hydroxy-2,3,4,5-tetrahydrodipicolinate + NADPH + H+ (R04199, EC 1.17.1.8). Catalysed by 4-hydroxy-tetrahydrodipicolinate reductase: dapB.
5. 2,3,4,5-Tetrahydrodipicolinate <=> LL-2,6-Diaminoheptanedioate. Reaction R07613. No gene is listed for this step.
6. LL-2,6-Diaminoheptanedioate <=> meso-2,6-Diaminoheptanedioate (R02735, EC 5.1.1.7). Catalysed by diaminopimelate epimerase: GO620_014715.
7. meso-2,6-Diaminoheptanedioate <=> L-Lysine. meso-2,6-Diaminoheptanedioate <=> L-Lysine + CO2 (R00451, EC 4.1.1.20). Catalysed by diaminopimelate decarboxylase: GO620_001910, lysA (GO620_004945).

## Reaction sequence 11 (genes listed for only part of it)
1. Phosphoenolpyruvate + D-Erythrose 4-phosphate <=> 2-Dehydro-3-deoxy-D-arabino-heptonate 7-phosphate. Reaction R01826. No gene is listed for this step.
2. 2-Dehydro-3-deoxy-D-arabino-heptonate 7-phosphate <=> 3-Dehydroquinate. 2-Dehydro-3-deoxy-D-arabino-heptonate 7-phosphate <=> 3-Dehydroquinate + Orthophosphate (R03083, EC 4.2.3.4). Catalysed by 3-dehydroquinate synthase: aroB (GO620_008220).
3. 3-Dehydroquinate <=> 3-Dehydroshikimate. 3-Dehydroquinate <=> 3-Dehydroshikimate + H2O (R03084, EC 4.2.1.10). Catalysed by 3-dehydroquinate dehydratase II: aroQ (GO620_006600).
4. 3-Dehydroshikimate <=> Shikimate. Reaction R02413. No gene is listed for this step.
5. Shikimate <=> Shikimate 3-phosphate. ATP + Shikimate <=> ADP + Shikimate 3-phosphate (R02412, EC 2.7.1.71). Catalysed by shikimate kinase: GO620_014110.
6. Shikimate 3-phosphate <=> 5-O-(1-Carboxyvinyl)-3-phosphoshikimate. Phosphoenolpyruvate + Shikimate 3-phosphate <=> Orthophosphate + 5-O-(1-Carboxyvinyl)-3-phosphoshikimate (R03460, EC 2.5.1.19). Catalysed by 3-phosphoshikimate 1-carboxyvinyltransferase: aroA (GO620_008445).
7. 5-O-(1-Carboxyvinyl)-3-phosphoshikimate <=> Chorismate. 5-O-(1-Carboxyvinyl)-3-phosphoshikimate <=> Chorismate + Orthophosphate (R01714, EC 4.2.3.5). Catalysed by chorismate synthase: aroC (GO620_003315).

## Reaction sequence 12 (genes listed for only part of it)
1. L-Valine <=> 3-Methyl-2-oxobutanoic acid. Reaction R01214 (GO620_009570, GO620_011275), as in step 5 of reaction sequence 1.
2. 3-Methyl-2-oxobutanoic acid <=> 2-Dehydropantoate. 5,10-Methylenetetrahydrofolate + 3-Methyl-2-oxobutanoic acid + H2O <=> Tetrahydrofolate + 2-Dehydropantoate (R01226, EC 2.1.2.11). Catalysed by 3-methyl-2-oxobutanoate hydroxymethyltransferase: panB (GO620_009060).
3. 2-Dehydropantoate <=> (R)-Pantoate. Reaction R02472. No gene is listed for this step.
4. New starting compound: L-Aspartate <=> beta-Alanine. L-Aspartate <=> beta-Alanine + CO2 (R00489, EC 4.1.1.11). Catalysed by aspartate 1-decarboxylase: GO620_014425.
5. (R)-Pantoate + beta-Alanine <=> Pantothenate. ATP + (R)-Pantoate + beta-Alanine <=> AMP + Diphosphate + Pantothenate (R02473, EC 6.3.2.1). Catalysed by pantoate--beta-alanine ligase: GO620_014420.

## Reaction sequence 13 (genes listed for only part of it)
1. D-Glucose 1-phosphate <=> ADP-glucose. ATP + D-Glucose 1-phosphate <=> Diphosphate + ADP-glucose (R00948, EC 2.7.7.27). Catalysed by glucose-1-phosphate adenylyltransferase: GO620_016475.
2. ADP-glucose <=> Amylose. ADP-glucose + Amylose <=> ADP + Amylose (R02421, EC 2.4.1.21). Catalysed by starch synthase: GO620_014415, GO620_016480.
3. Amylose <=> Starch (R02110, EC 2.4.1.18). Catalysed by 1,4-alpha-glucan branching enzyme: glgB (GO620_008470).
4. Starch <=> Maltodextrin. Starch + n H2O <=> (n+1) Maltodextrin (R11261, EC 3.2.1.68). Catalysed by isoamylase: glgX (GO620_004260).
5. Maltodextrin <=> 1-alpha-D-[(1->4)-alpha-D-Glucosyl](n-1)-alpha-D-glucopyranoside. Reaction R01824. No gene is listed for this step.
6. 1-alpha-D-[(1->4)-alpha-D-Glucosyl](n-1)-alpha-D-glucopyranoside <=> alpha,alpha-Trehalose. Reaction R11256. No gene is listed for this step.

## Reaction sequence 14 (genes listed for only part of it)
1. Ammonia <=> L-Glutamine. ATP + L-Glutamate + Ammonia <=> ADP + Orthophosphate + L-Glutamine (R00253, EC 6.3.1.2). Catalysed by glutamine synthetase: GO620_005900, GO620_006035.
2. L-Glutamine <=> Carbamoyl phosphate. 2 ATP + L-Glutamine + HCO3- + H2O <=> 2 ADP + Orthophosphate + L-Glutamate + Carbamoyl phosphate (R00575, EC 6.3.5.5). Catalysed by carbamoyl-phosphate synthase large subunit: GO620_001915, carB (GO620_014460); carbamoyl-phosphate synthase small subunit: carA (GO620_009065).
3. Carbamoyl phosphate <=> L-Citrulline. Reaction R01398. No gene is listed for this step.
4. L-Citrulline <=> N-(L-Arginino)succinate. ATP + L-Citrulline + L-Aspartate <=> AMP + Diphosphate + N-(L-Arginino)succinate (R01954, EC 6.3.4.5). Catalysed by argininosuccinate synthase: GO620_006765.
5. N-(L-Arginino)succinate <=> L-Arginine. N-(L-Arginino)succinate <=> Fumarate + L-Arginine (R01086, EC 4.3.2.1). Catalysed by argininosuccinate lyase: argH (GO620_010800).
6. L-Arginine <=> CO2 + Ammonia. Reaction R13308. No gene is listed for this step.

## Reaction sequence 15
1. Chorismate <=> Prephenate (R01715, EC 5.4.99.5). Catalysed by chorismate mutase: GO620_008440.
2. Prephenate <=> Phenylpyruvate. Prephenate <=> Phenylpyruvate + H2O + CO2 (R01373, EC 4.2.1.51). Catalysed by prephenate dehydratase: GO620_008435.
3. Phenylpyruvate <=> L-Phenylalanine. L-Phenylalanine + 2-Oxoglutarate <=> Phenylpyruvate + L-Glutamate (R00694, EC 2.6.1.1, 2.6.1.9). Catalysed by aspartate aminotransferase: GO620_003250, GO620_007595, GO620_015060; histidinol-phosphate aminotransferase: hisC.

## Reaction sequence 16
1. Dimethylallyl diphosphate + Isopentenyl diphosphate <=> Geranyl diphosphate. Dimethylallyl diphosphate + Isopentenyl diphosphate <=> Diphosphate + Geranyl diphosphate (R01658, EC 2.5.1.1). Catalysed by geranylgeranyl diphosphate synthase, type II: GO620_005600.
2. Geranyl diphosphate + Isopentenyl diphosphate <=> trans,trans-Farnesyl diphosphate. Geranyl diphosphate + Isopentenyl diphosphate <=> Diphosphate + trans,trans-Farnesyl diphosphate (R02003, EC 2.5.1.10). Catalysed by geranylgeranyl diphosphate synthase, type II: GO620_005600.
3. trans,trans-Farnesyl diphosphate + Isopentenyl diphosphate <=> Geranylgeranyl diphosphate. trans,trans-Farnesyl diphosphate + Isopentenyl diphosphate <=> Diphosphate + Geranylgeranyl diphosphate (R02061, EC 2.5.1.29). Catalysed by geranylgeranyl diphosphate synthase, type II: GO620_005600.

## Further reactions
- 15-cis-Phytoene <=> all-trans-Phytofluene. 15-cis-Phytoene + Acceptor <=> all-trans-Phytofluene + Reduced acceptor (R09692, EC 1.3.99.28, 1.3.99.29, 1.3.99.31). Catalysed by phytoene desaturase: crtI (GO620_000010).
- all-trans-Phytofluene <=> all-trans-zeta-Carotene. all-trans-Phytofluene + Acceptor <=> all-trans-zeta-Carotene + Reduced acceptor (R04787, EC 1.3.99.28, 1.3.99.29, 1.3.99.31). Catalysed by phytoene desaturase: crtI.
- all-trans-zeta-Carotene <=> all-trans-Neurosporene. all-trans-zeta-Carotene + Reduced acceptor + Oxygen <=> all-trans-Neurosporene + 2 H2O + Acceptor (R04798, EC 1.3.99.26, 1.3.99.28, 1.3.99.31). Catalysed by phytoene desaturase: crtI.
- all-trans-Neurosporene <=> Lycopene. all-trans-Neurosporene + Reduced acceptor + Oxygen <=> Lycopene + Acceptor + 2 H2O (R04800, EC 1.3.99.26, 1.3.99.31). Catalysed by phytoene desaturase: crtI.
- Acetyl-CoA <=> Acetoacetyl-CoA. 2 Acetyl-CoA <=> CoA + Acetoacetyl-CoA (R00238, EC 2.3.1.9). Catalysed by acetyl-CoA C-acetyltransferase: GO620_005065.
- trans-Anhydromevalonate 5-phosphate <=> Isopentenyl phosphate. trans-Anhydromevalonate 5-phosphate <=> Isopentenyl phosphate + CO2 (R12895, EC 4.1.1.126). Catalysed by flavin prenyltransferase: GO620_005640.
- 2-Phosphoglycolate <=> Glycolate. 2-Phosphoglycolate + H2O <=> Glycolate + Orthophosphate (R01334, EC 3.1.3.18). Catalysed by phosphoglycolate phosphatase: GO620_002535, GO620_010795.
- Hydrogen peroxide <=> Oxygen. 2 Hydrogen peroxide <=> Oxygen + 2 H2O (R00009, EC 1.11.1.6). Catalysed by catalase: GO620_007500.
- Glycine <=> L-Serine. 5,10-Methylenetetrahydrofolate + Glycine + H2O <=> Tetrahydrofolate + L-Serine (R00945, EC 2.1.2.1). Catalysed by glycine hydroxymethyltransferase: GO620_011495.
- Glycine <=> Ammonia. Glycine + Tetrahydrofolate + NAD+ <=> 5,10-Methylenetetrahydrofolate + Ammonia + CO2 + NADH + H+ (R01221, EC 1.4.1.27). Catalysed by glycine cleavage system P protein (glycine dehydrogenase): gcvP (GO620_014170); dihydrolipoyl dehydrogenase: lpdA (GO620_005875), lpdA (GO620_011010); glycine cleavage system T protein (aminomethyltransferase): gcvT (GO620_014680); glycine cleavage system H protein: gcvH (GO620_012095).
- Demethylmenaquinol <=> Menaquinol. Demethylmenaquinol + S-Adenosyl-L-methionine <=> Menaquinol + S-Adenosyl-L-homocysteine (R09736, EC 2.1.1.163). Catalysed by demethylmenaquinone methyltransferase / 2-methoxy-6-polyprenyl-1,4-benzoquinol methylase: ubiE (GO620_009815).
- 4-Hydroxybenzoate + all-trans-Polyprenyl diphosphate <=> 4-Hydroxy-3-polyprenylbenzoate. all-trans-Polyprenyl diphosphate + 4-Hydroxybenzoate <=> 4-Hydroxy-3-polyprenylbenzoate + Diphosphate (R05000, EC 2.5.1.39). Catalysed by 4-hydroxybenzoate polyprenyltransferase: GO620_009840.
- 4-Hydroxy-3-polyprenylbenzoate <=> 2-Polyprenylphenol. 2-Polyprenylphenol + CO2 <=> 4-Hydroxy-3-polyprenylbenzoate (R04985, EC 4.1.1.98). Catalysed by 4-hydroxy-3-polyprenylbenzoate decarboxylase: GO620_010955; flavin prenyltransferase: GO620_005640.
- 2-Methoxy-6-all-trans-polyprenyl-1,4-benzoquinol <=> 5-Methoxy-2-methyl-3-(all-trans-polyprenyl)benzene-1,4-diol. S-Adenosyl-L-methionine + 2-Methoxy-6-all-trans-polyprenyl-1,4-benzoquinol <=> S-Adenosyl-L-homocysteine + 5-Methoxy-2-methyl-3-(all-trans-polyprenyl)benzene-1,4-diol (R09737, EC 2.1.1.201). Catalysed by demethylmenaquinone methyltransferase / 2-methoxy-6-polyprenyl-1,4-benzoquinol methylase: ubiE.
- D-Fructose 6-phosphate <=> D-Mannose 6-phosphate. D-Mannose 6-phosphate <=> D-Fructose 6-phosphate (R00772, EC 5.3.1.8). Catalysed by mannose-6-phosphate isomerase: GO620_017140.
- D-Mannose 6-phosphate <=> D-Mannose 1-phosphate (R01818, EC 5.4.2.8). Catalysed by phosphomannomutase: glmM (GO620_004820).
- D-Mannose 1-phosphate <=> GDP-mannose. GTP + D-Mannose 1-phosphate <=> Diphosphate + GDP-mannose (R00885, EC 2.7.7.13). Catalysed by mannose-1-phosphate guanylyltransferase: GO620_007685.
- Anthraniloyl-CoA <=> 2-Methylquinolin-4-ol. Anthraniloyl-CoA + 2 Malonyl-CoA <=> 2-Methylquinolin-4-ol + 3 CO2 + 3 CoA (R12049, EC 2.3.1.-). Catalysed by acyl carrier protein: GO620_011790, GO620_014635, GO620_015005.
- Indoleglycerol phosphate <=> Indole. Indoleglycerol phosphate <=> Indole + D-Glyceraldehyde 3-phosphate (R02340, EC 4.2.1.20). Catalysed by tryptophan synthase alpha chain: GO620_005795; tryptophan synthase beta chain: trpB.
- L-Methionine <=> S-Adenosyl-L-methionine. Orthophosphate + Diphosphate + S-Adenosyl-L-methionine <=> ATP + L-Methionine + H2O (R00177, EC 2.5.1.6). Catalysed by S-adenosylmethionine synthetase: GO620_016085.
- Acetyl-CoA + Oxaloacetate <=> Citrate. Citrate + CoA <=> Acetyl-CoA + H2O + Oxaloacetate (R00351, EC 2.3.3.1). Catalysed by citrate synthase: GO620_009095.
- Citrate <=> cis-Aconitate. Citrate <=> cis-Aconitate + H2O (R01325, EC 4.2.1.3). Catalysed by aconitate hydratase: GO620_014320.
- cis-Aconitate <=> Isocitrate. Isocitrate <=> cis-Aconitate + H2O (R01900, EC 4.2.1.3). Catalysed by aconitate hydratase: GO620_014320.
- L-Arogenate <=> L-Phenylalanine. L-Arogenate <=> L-Phenylalanine + H2O + CO2 (R00691, EC 4.2.1.51). Catalysed by prephenate dehydratase: GO620_008435.
- L-Histidine => Hercynine. L-Histidine + 3 S-Adenosyl-L-methionine + H+ <=> Hercynine + 3 S-Adenosyl-L-homocysteine (R01169, EC 2.1.1.44). Catalysed by L-histidine Nalpha-methyltransferase: GO620_012470.
- trans,trans-Farnesyl diphosphate <=> di-trans,poly-cis-Undecaprenyl diphosphate. trans,trans-Farnesyl diphosphate + 8 Isopentenyl diphosphate <=> di-trans,poly-cis-Undecaprenyl diphosphate + 8 Diphosphate (R06447, EC 2.5.1.31). Catalysed by undecaprenyl diphosphate synthase: GO620_009765.
- trans,trans-Farnesyl diphosphate <=> all-trans-Octaprenyl diphosphate. trans,trans-Farnesyl diphosphate + 5 Isopentenyl diphosphate <=> all-trans-Octaprenyl diphosphate + 5 Diphosphate (R09248, EC 2.5.1.90). Catalysed by octaprenyl-diphosphate synthase: GO620_012065.
- Acyl-carrier protein + Malonyl-CoA <=> Malonyl-[acyl-carrier protein]. Malonyl-CoA + Acyl-carrier protein <=> CoA + Malonyl-[acyl-carrier protein] (R01626, EC 2.3.1.39). Catalysed by [acyl-carrier-protein] S-malonyltransferase: fabD (GO620_016705).

This pathway is Biosynthesis of secondary metabolites - Mucilaginibacter ginkgonis.
KEGG pathway mgik01110
Class: Pathway map
